Organism: Rattus norvegicus
Category: Metabolic

Steps
1. NADH + Dihydroxyacetone phosphate + Hydrogen Ion => NAD + Glycerol 3-phosphate; catalyst: Glycerol-3-phosphate dehydrogenase [NAD(+)], cytoplasmic (Gpd1l)
2. Eicosanoyl-CoA + Glycerol 3-phosphate => Coenzyme A + LPA(20:0/0:0); catalyst: Glycerol-3-phosphate acyltransferase 2, mitochondrial (Gpat2)
3. Transport: LPA(20:0/0:0) [Mitochondrial Outer Membrane] => LPA(20:0/0:0) [Endoplasmic Reticulum Membrane]
4. LPA(20:0/0:0) + Anteisoheneicosanoyl-CoA => Coenzyme A + PA(20:0/a-21:0); catalyst: 1-acylglycerol-3-phosphate O-acyltransferase 1
5. Water + PA(20:0/a-21:0) => DG(20:0/a-21:0/0:0) + Phosphate; catalyst: Lipin 2
6. Isodocosanoyl-CoA + DG(20:0/a-21:0/0:0) => Coenzyme A + TG(20:0/a-21:0/i-22:0); catalyst: Diacylglycerol O-acyltransferase (Dgat1)

Linked pathways
Glycolysis via Dihydroxyacetone phosphate

Proteins
Glycerol-3-phosphate dehydrogenase [NAD(+)] (Gpd1l, D3ZAP9); Glycerol-3-phosphate acyltransferase 2, mitochondrial (Gpat2, D3ZI76); 1-acylglycerol-3-phosphate O-acyltransferase 1; Lipin 2; Diacylglycerol O-acyltransferase 1 (Dgat1, Q9ERM3)

Metabolites
Anteisoheneicosanoyl-CoA; Coenzyme A; DG(20:0/a-21:0/0:0); Dihydroxyacetone phosphate; Eicosanoyl-CoA; Glycerol 3-phosphate; Hydrogen Ion; Isodocosanoyl-CoA; LPA(20:0/0:0); NAD; NADH; PA(20:0/a-21:0); Phosphate; TG(20:0/a-21:0/i-22:0); Water

Description
A triglyceride (TG, triacylglycerol, TAG, or triacylglyceride) is an ester derived from glycerol and three fatty acids. Triglycerides are the main constituents of body fat in humans and other animals, as well as vegetable fat. They are also present in the blood to enable the bidirectional transference of adipose fat and blood glucose from the liver, and are a major component of human skin oils (Wikipedia). De novo biosynthesis of triglycerides is also known as the phosphatidic acid pathway, and it is mainly associated with the liver and adipose tissue. All membrane-localized enzymes are coloured dark green in the image. First, dihydroxyacetone phosphate (or glycerone phosphate) from glycolysis is used by the cytosolic enzyme glycerol-3-phosphate dehydrogenase [NAD(+)] to synthesize sn-glycerol 3-phosphate. Second, the mitochondrial outer membrane enzyme glycerol-3-phosphate acyltransferase esterifies an acyl-group to the sn-1 position of sn-glycerol 3-phosphate to form 1-acyl-sn-glycerol 3-phosphate (lysophosphatidic acid or LPA). The next three steps are localized to the endoplasmic reticulum membrane. The enzyme 1-acyl-sn-glycerol-3-phosphate acyltransferase converts LPA into phosphatidic acid (1,2-diacyl-sn-glycerol 3-phosphate) by esterifying an acyl-group to the sn-2 position of the glycerol backbone. Next, magnesium-dependent phosphatidate phosphatase catalyzes the conversion of phosphatidic acid into diacylglycerol. Last, the enzyme diacylglycerol O-acyltransferase synthesizes triacylglycerol from diacylglycerol and a fatty acyl-CoA.

Pathway: De Novo Triacylglycerol Biosynthesis TG(20:0/a-21:0/i-22:0) (SMP0105637, PW106678)